One subsystem of Path2Models BMID000000142204, a genome-scale metabolic model of Streptomyces venezuelae (strain ATCC 10712 / CBS 650.69 / DSM 40230 / JCM 4526 / NBRC 13096 / PD 04745): 2 reactions and 4 genes.
The model assigns no subsystems; reactions are grouped by the KEGG pathway of their KEGG reaction, so a group may be only a fragment of its pathway. Arrows are two-way because the pipeline did not curate directions.

reaction | equation | compartment | EC | gene rule | PMID
(N-Acetylneuraminyl)-galactosylglucosylceramide N-acetylgalactosaminyltransferase | H(+) + UDP + beta-D-GalNAc-(1->4)-[alpha-Neu5Ac-(2->3)]-beta-D-Gal-(1->4)-beta-D-Glc-(1<->1')-Cer <-> UDP-N-acetyl-alpha-D-galactosamine + alpha-N-acetylneuraminyl-(2->3)-alpha-D-galactosyl-(1->4)-beta-D-glucosyl-(1<->1)-ceramide | intracellular | 2.4.1.165, 2.4.1.92 | SVEN_2574 or SVEN_2710 or SVEN_4536 or SVEN_7362 | -
N-Acetyl-D-galactosaminyl-(N-acetylneuraminyl)-D-galactosyl-D- glucosylceramide N-acetylhexosaminohydrolase | H2O + beta-D-GalNAc-(1->4)-[alpha-Neu5Ac-(2->3)]-beta-D-Gal-(1->4)-beta-D-Glc-(1<->1')-Cer <-> N-acetyl-D-galactosamine + alpha-N-acetylneuraminyl-(2->3)-alpha-D-galactosyl-(1->4)-beta-D-glucosyl-(1<->1)-ceramide | intracellular | 3.2.1.52 | SVEN_2574 or SVEN_2710 or SVEN_4536 or SVEN_7362 | -

Genes: SVEN_2574, SVEN_2710, SVEN_4536, SVEN_7362

Subsystem: Glycosphingolipid biosynthesis - ganglio series